Biosynthesis of secondary metabolites - Neodiprion virginianus (part 2 of 2)
KEGG pathway nvg01110
Organism: Neodiprion virginianus (Eukaryotes > Animals > Insects > Hymenoptera)
The steps and any description are KEGG's general ones. This genome's genes are matched to them by orthology.
Only part of this genome's gene assignments is listed here.

[Further reactions]
Phosphatidylcholine <=> (9Z,12Z,15Z)-Octadecatrienoic acid. Phosphatidylcholine + H2O <=> 1-Acyl-sn-glycero-3-phosphocholine + (9Z,12Z,15Z)-Octadecatrienoic acid (R07859, EC 3.1.1.4). Catalysed by secretory phospholipase A2: 124302351; calcium-independent phospholipase A2: 124304350.
Phosphatidylethanolamine <=> 1,2-Diacyl-sn-glycerol. Phosphatidylethanolamine + H2O <=> 1,2-Diacyl-sn-glycerol + Ethanolamine phosphate (R02052, EC 3.1.4.62). Catalysed by sphingomyelin synthase / ceramide phosphoethanolamine synthase / phosphatidylethanolamine phospholipase C: 124305466; ceramide phosphoethanolamine synthase / phosphatidylethanolamine phospholipase C: SMSr (124306537).
Phosphatidylethanolamine <=> 1,2-Diacyl-sn-glycerol. CDP-ethanolamine + 1,2-Diacyl-sn-glycerol <=> CMP + Phosphatidylethanolamine (R02057, EC 2.7.8.1). Catalysed by ethanolaminephosphotransferase: 124299846; choline/ethanolamine phosphotransferase: bbc (124306669).
ADP <=> ATP. ATP + NDP <=> ADP + Nucleoside triphosphate (R00331, EC 2.7.4.6). Catalysed by nucleoside-diphosphate kinase: awd (124298204), nmdyn-D7 (124300864), 124303270.
L-Ornithine <=> L-Glutamate 5-semialdehyde. L-Ornithine + 2-Oxoglutarate <=> L-Glutamate 5-semialdehyde + L-Glutamate (R00667, EC 2.6.1.13). Catalysed by ornithine--oxo-acid transaminase: 124307101.
L-Glutamate 5-semialdehyde <=> L-Glutamyl 5-phosphate. L-Glutamate 5-semialdehyde + Orthophosphate + NADP+ <=> L-Glutamyl 5-phosphate + NADPH + H+ (R03313, EC 1.2.1.41). Catalysed by delta-1-pyrroline-5-carboxylate synthetase: P5CS.
L-Ornithine <=> Putrescine. L-Ornithine <=> Putrescine + CO2 (R00670, EC 4.1.1.17). Catalysed by ornithine decarboxylase: 124297227, 124298782.
S-Adenosylmethioninamine + Putrescine <=> Spermidine. S-Adenosylmethioninamine + Putrescine <=> 5'-Methylthioadenosine + Spermidine (R01920, EC 2.5.1.16). Catalysed by spermidine synthase: SpdS (124304126).
sn-Glycerol 3-phosphate <=> Glycerone phosphate. sn-Glycerol 3-phosphate + FAD <=> Glycerone phosphate + FADH2 (R00848, EC 1.1.5.3). Catalysed by glycerol-3-phosphate dehydrogenase: Gpo1 (124304320).
sn-Glycerol 3-phosphate <=> 1-Acyl-sn-glycerol 3-phosphate. sn-Glycerol 3-phosphate + Acyl-CoA <=> 1-Acyl-sn-glycerol 3-phosphate + CoA (R00851, EC 2.3.1.15). Catalysed by glycerol-3-phosphate O-acyltransferase 1/2: mino (124300147); glycerol-3-phosphate O-acyltransferase 3/4: Gpat4 (124304413).
D-Ribulose 5-phosphate <=> D-Xylulose 5-phosphate (R01529, EC 5.1.3.1). Catalysed by ribulose-phosphate 3-epimerase: Rpe (124300352).
4-Hydroxy-3-polyprenylbenzoate <=> 3,4-Dihydroxy-5-polyprenylbenzoate. 4-Hydroxy-3-polyprenylbenzoate + 2 Reduced [2Fe-2S] ferredoxin + Oxygen + 2 H+ <=> 3,4-Dihydroxy-5-polyprenylbenzoate + 2 Oxidized [2Fe-2S] ferredoxin + H2O (R08770, EC 1.14.15.45). Catalysed by 4-hydroxy-3-polyprenylbenzoate 5-hydroxylase / 2-methoxy-6-polyprenylphenol 4-hydroxylase: Coq6 (124309374).
3,4-Dihydroxy-5-polyprenylbenzoate <=> 3-Methoxy-4-hydroxy-5-polyprenylbenzoate. 3,4-Dihydroxy-5-polyprenylbenzoate + S-Adenosyl-L-methionine <=> 3-Methoxy-4-hydroxy-5-polyprenylbenzoate + S-Adenosyl-L-homocysteine (R08771, EC 2.1.1.114). Catalysed by polyprenyldihydroxybenzoate methyltransferase / 3-demethylubiquinol 3-O-methyltransferase: Coq3 (124302611).
3-Methoxy-4-hydroxy-5-polyprenylbenzoate <=> 2-Polyprenyl-6-methoxyphenol. 3-Methoxy-4-hydroxy-5-polyprenylbenzoate <=> 2-Polyprenyl-6-methoxyphenol + CO2 (R08772, EC 4.1.1.130). Catalysed by 4-hydroxy-3-methoxy-5-polyprenylbenzoate decarboxylase: 124297038.
2-Polyprenyl-6-methoxyphenol <=> 2-Polyprenyl-6-methoxy-1,4-benzoquinone. 2-Polyprenyl-6-methoxyphenol + Oxygen <=> 2-Polyprenyl-6-methoxy-1,4-benzoquinone + H2O (R08773, EC 1.14.13.-). Catalysed by 4-hydroxy-3-polyprenylbenzoate 5-hydroxylase / 2-methoxy-6-polyprenylphenol 4-hydroxylase: Coq6.
2-Polyprenyl-6-methoxy-1,4-benzoquinone <=> 2-Polyprenyl-3-methyl-6-methoxy-1,4-benzoquinone. 2-Polyprenyl-6-methoxy-1,4-benzoquinone + S-Adenosyl-L-methionine <=> 2-Polyprenyl-3-methyl-6-methoxy-1,4-benzoquinone + S-Adenosyl-L-homocysteine (R08774). Catalysed by 2-methoxy-6-polyprenyl-1,4-benzoquinol methylase: Coq5.
2-Polyprenyl-3-methyl-6-methoxy-1,4-benzoquinone <=> 2-Polyprenyl-3-methyl-5-hydroxy-6-methoxy-1,4-benzoquinone. 2-Polyprenyl-3-methyl-6-methoxy-1,4-benzoquinone + Reduced acceptor + Oxygen <=> 2-Polyprenyl-3-methyl-5-hydroxy-6-methoxy-1,4-benzoquinone + Acceptor + H2O (R08775, EC 1.14.13.-). Catalysed by 3-demethoxyubiquinol 3-hydroxylase: Coq7.
2-Polyprenyl-3-methyl-5-hydroxy-6-methoxy-1,4-benzoquinone <=> Ubiquinone. 2-Polyprenyl-3-methyl-5-hydroxy-6-methoxy-1,4-benzoquinone + S-Adenosyl-L-methionine <=> Ubiquinone + S-Adenosyl-L-homocysteine (R08781, EC 2.1.1.64). Catalysed by polyprenyldihydroxybenzoate methyltransferase / 3-demethylubiquinol 3-O-methyltransferase: Coq3.
2-Polyprenyl-3-methyl-6-methoxy-1,4-benzoquinone <=> 2-Polyprenyl-3-methyl-5-hydroxy-6-methoxy-1,4-benzoquinone. 2-Polyprenyl-3-methyl-6-methoxy-1,4-benzoquinone + NADH + Oxygen <=> 2-Polyprenyl-3-methyl-5-hydroxy-6-methoxy-1,4-benzoquinone + NAD+ + H2O (R13408, EC 1.14.13.253). Catalysed by 3-demethoxyubiquinone 3-hydroxylase (NADH): Coq7.
D-Fructose 6-phosphate <=> D-Fructose 1,6-bisphosphate. ATP + D-Fructose 6-phosphate <=> ADP + D-Fructose 1,6-bisphosphate (R00756, EC 2.7.1.11). Catalysed by 6-phosphofructokinase 1: Pfk (124298684).
D-Fructose 1,6-bisphosphate <=> Glycerone phosphate + D-Glyceraldehyde 3-phosphate (R01068, EC 4.1.2.13). Catalysed by fructose-bisphosphate aldolase, class I: 124301055, 124301056.
D-Glyceraldehyde 3-phosphate <=> Glycerone phosphate (R01015, EC 5.3.1.1). Catalysed by triosephosphate isomerase (TIM): Tpi (124303767).
D-Glyceraldehyde 3-phosphate <=> 3-Phospho-D-glyceroyl phosphate. D-Glyceraldehyde 3-phosphate + Orthophosphate + NAD+ <=> 3-Phospho-D-glyceroyl phosphate + NADH + H+ (R01061, EC 1.2.1.12). Catalysed by glyceraldehyde 3-phosphate dehydrogenase (phosphorylating): 124296762, 124296763.
D-Glyceraldehyde 3-phosphate + D-Fructose 6-phosphate <=> D-Erythrose 4-phosphate + D-Xylulose 5-phosphate. D-Fructose 6-phosphate + D-Glyceraldehyde 3-phosphate <=> D-Erythrose 4-phosphate + D-Xylulose 5-phosphate (R01067, EC 2.2.1.1). Catalysed by transketolase: 124304516.
D-Glyceraldehyde 3-phosphate + Sedoheptulose 7-phosphate <=> D-Xylulose 5-phosphate + D-Ribose 5-phosphate. Sedoheptulose 7-phosphate + D-Glyceraldehyde 3-phosphate <=> D-Ribose 5-phosphate + D-Xylulose 5-phosphate (R01641, EC 2.2.1.1). Catalysed by transketolase: 124304516.
D-Ribose 5-phosphate <=> 5-Phospho-alpha-D-ribose 1-diphosphate. ATP + D-Ribose 5-phosphate <=> AMP + 5-Phospho-alpha-D-ribose 1-diphosphate (R01049, EC 2.7.6.1). Catalysed by ribose-phosphate pyrophosphokinase: Prps (124297935).
D-Ribose 5-phosphate <=> D-Ribulose 5-phosphate (R01056, EC 5.3.1.6). Catalysed by ribose 5-phosphate isomerase A: Rpi (124300801).
D-Glyceraldehyde 3-phosphate + Sedoheptulose 7-phosphate <=> D-Erythrose 4-phosphate + D-Fructose 6-phosphate. Sedoheptulose 7-phosphate + D-Glyceraldehyde 3-phosphate <=> D-Erythrose 4-phosphate + D-Fructose 6-phosphate (R08575, EC 2.2.1.2). Catalysed by transaldolase: Taldo (124308051).
D-Fructose 6-phosphate <=> D-Fructose 1,6-bisphosphate. D-Fructose 1,6-bisphosphate + H2O <=> D-Fructose 6-phosphate + Orthophosphate (R00762, EC 3.1.3.11). Catalysed by fructose-1,6-bisphosphatase I: fbp (124306279).
L-2-Aminoadipate <=> 2-Oxoadipate. L-2-Aminoadipate + 2-Oxoglutarate <=> 2-Oxoadipate + L-Glutamate (R01939, EC 2.6.1.39). Catalysed by kynurenine/2-aminoadipate aminotransferase: 124306966.
2-Oxoadipate <=> Glutaryl-CoA. 2-Oxoadipate + CoA + NAD+ <=> Glutaryl-CoA + CO2 + NADH + H+ (R01933, EC 1.2.1.-). Catalysed by dihydrolipoyl dehydrogenase: 124304018; 2-oxoglutarate dehydrogenase E2 component (dihydrolipoamide succinyltransferase): 124308552; 2-oxoadipate dehydrogenase E1 component: 124298392.
Glutaryl-CoA <=> Crotonoyl-CoA. Glutaryl-CoA + Electron-transferring flavoprotein <=> Crotonoyl-CoA + Reduced electron-transferring flavoprotein + CO2 (R02488, EC 1.3.8.6). Catalysed by glutaryl-CoA dehydrogenase: 124304365.
L-2-Aminoadipate 6-semialdehyde <=> N6-(L-1,3-Dicarboxypropyl)-L-lysine. N6-(L-1,3-Dicarboxypropyl)-L-lysine + NAD+ + H2O <=> L-Glutamate + L-2-Aminoadipate 6-semialdehyde + NADH + H+ (R02313, EC 1.5.1.9). Catalysed by alpha-aminoadipic semialdehyde synthase: LKRSDH (124298021).
N6-(L-1,3-Dicarboxypropyl)-L-lysine <=> L-Lysine. N6-(L-1,3-Dicarboxypropyl)-L-lysine + NADP+ + H2O <=> L-Lysine + 2-Oxoglutarate + NADPH + H+ (R00716, EC 1.5.1.8). Catalysed by alpha-aminoadipic semialdehyde synthase: LKRSDH.
L-2-Aminoadipate <=> L-2-Aminoadipate 6-semialdehyde. L-2-Aminoadipate 6-semialdehyde + NAD+ + H2O <=> L-2-Aminoadipate + NADH + H+ (R03102, EC 1.2.1.31). Catalysed by aldehyde dehydrogenase family 7 member A1: Aldh7A1.
L-2-Aminoadipate <=> L-2-Aminoadipate 6-semialdehyde. L-2-Aminoadipate 6-semialdehyde + NADP+ + H2O <=> L-2-Aminoadipate + NADPH + H+ (R03103, EC 1.2.1.31). Catalysed by aldehyde dehydrogenase family 7 member A1: Aldh7A1.
Cephalosporin C <=> (7R)-7-(5-Carboxy-5-oxopentanoyl)aminocephalosporinate. Cephalosporin C + H2O + Oxygen <=> (7R)-7-(5-Carboxy-5-oxopentanoyl)aminocephalosporinate + Ammonia + Hydrogen peroxide (R07400, EC 1.4.3.3). Catalysed by D-amino-acid oxidase: Daao2 (124306880).
S-Adenosyl-L-methionine <=> S-Adenosylmethioninamine. S-Adenosyl-L-methionine + H+ <=> S-Adenosylmethioninamine + CO2 (R00178, EC 4.1.1.50). Catalysed by S-adenosylmethionine decarboxylase: SamDC (124299795).
L-Arginine <=> Urea + L-Ornithine. L-Arginine + H2O <=> L-Ornithine + Urea (R00551, EC 3.5.3.1). Catalysed by arginase: arg (124307365).
L-Arginine <=> L-Citrulline. 2 L-Arginine + 4 Oxygen + 3 NADPH + 3 H+ <=> 2 Nitric oxide + 2 L-Citrulline + 3 NADP+ + 4 H2O (R00557, EC 1.14.13.39). Catalysed by nitric-oxide synthase, brain: Nos (124298253).
Isocitrate <=> 2-Oxoglutarate. Isocitrate + NAD+ <=> 2-Oxoglutarate + CO2 + NADH + H+ (R00709, EC 1.1.1.41). Catalysed by isocitrate dehydrogenase (NAD+): Idh3g (124299288).
Isocitrate <=> Oxalosuccinate. Isocitrate + NADP+ <=> Oxalosuccinate + NADPH + H+ (R01899, EC 1.1.1.42). Catalysed by isocitrate dehydrogenase: Idh (124306482).
Oxalosuccinate <=> 2-Oxoglutarate. Oxalosuccinate <=> 2-Oxoglutarate + CO2 (R00268, EC 1.1.1.42). Catalysed by isocitrate dehydrogenase: Idh.
(S)-Malate <=> Fumarate. (S)-Malate <=> Fumarate + H2O (R01082, EC 4.2.1.2). Catalysed by fumarate hydratase, class II: 124307346.
D-Glucose 1-phosphate <=> alpha-D-Glucose 6-phosphate (R00959, EC 5.4.2.2). Catalysed by phosphoglucomutase: Pgm1 (124310204); phosphoglucomutase / phosphopentomutase: Pgm2a (124300067).
alpha-D-Glucose 6-phosphate <=> beta-D-Glucose 6-phosphate (R02739, EC 5.1.3.15, 5.3.1.9). Catalysed by glucose-6-phosphate 1-epimerase: 124308464; glucose-6-phosphate isomerase: Pgi (124301396).
beta-D-Glucose 6-phosphate <=> D-Glucono-1,5-lactone 6-phosphate. beta-D-Glucose 6-phosphate + NADP+ <=> D-Glucono-1,5-lactone 6-phosphate + NADPH + H+ (R02736, EC 1.1.1.363, 1.1.1.49). Catalysed by glucose-6-phosphate 1-dehydrogenase: Zw (124305868).
D-Glucono-1,5-lactone 6-phosphate <=> 6-Phospho-D-gluconate. D-Glucono-1,5-lactone 6-phosphate + H2O <=> 6-Phospho-D-gluconate (R02035, EC 3.1.1.31). Catalysed by 6-phosphogluconolactonase: Pgls (124297272).
6-Phospho-D-gluconate <=> D-Ribulose 5-phosphate. 6-Phospho-D-gluconate + NADP+ <=> D-Ribulose 5-phosphate + CO2 + NADPH + H+ (R01528, EC 1.1.1.44). Catalysed by 6-phosphogluconate dehydrogenase: Pgd (124302115).
6-Phospho-D-gluconate <=> D-Ribulose 5-phosphate. 6-Phospho-D-gluconate + NAD+ <=> D-Ribulose 5-phosphate + CO2 + NADH + H+ (R10221, EC 1.1.1.343). Catalysed by 6-phosphogluconate dehydrogenase: Pgd.
beta-D-Glucose 6-phosphate <=> D-Glucono-1,5-lactone 6-phosphate. beta-D-Glucose 6-phosphate + NAD+ <=> D-Glucono-1,5-lactone 6-phosphate + NADH + H+ (R10907, EC 1.1.1.363). Catalysed by glucose-6-phosphate 1-dehydrogenase: Zw.
alpha-D-Glucose 6-phosphate <=> beta-D-Fructose 6-phosphate (R02740, EC 5.3.1.9). Catalysed by glucose-6-phosphate isomerase: Pgi.
alpha-D-Glucose 6-phosphate <=> D-Fructose 6-phosphate (R13199, EC 5.3.1.9). Catalysed by glucose-6-phosphate isomerase: Pgi.
D-Glucose 1-phosphate <=> D-Glucose 6-phosphate (R08639, EC 5.4.2.2). Catalysed by phosphoglucomutase: Pgm1.
D-Glucose 6-phosphate <=> D-Glucose. ATP + D-Glucose <=> ADP + D-Glucose 6-phosphate (R00299, EC 2.7.1.1). Catalysed by hexokinase: 124303044, Hex-A (124306710).
D-Glucono-1,5-lactone <=> D-Gluconic acid. D-Glucono-1,5-lactone + H2O <=> D-Gluconic acid (R01519, EC 3.1.1.17). Catalysed by gluconolactonase: 124303994.
D-Glucose 6-phosphate <=> D-Glucose. D-Glucose 6-phosphate + H2O <=> D-Glucose + Orthophosphate (R00303, EC 3.1.3.9). Catalysed by glucose-6-phosphatase: 124302402.
D-Glucose 6-phosphate <=> D-Fructose 6-phosphate (R00771, EC 5.3.1.9). Catalysed by glucose-6-phosphate isomerase: Pgi.
D-Glucose 6-phosphate <=> 1D-myo-Inositol 3-phosphate (R07324, EC 5.5.1.4). Catalysed by myo-inositol-1-phosphate synthase: Inos (124297462).
1D-myo-Inositol 3-phosphate <=> myo-Inositol. 1D-myo-Inositol 3-phosphate + H2O <=> myo-Inositol + Orthophosphate (R01187, EC 3.1.3.25). Catalysed by myo-inositol-1(or 4)-monophosphatase: 124300751.
Starch <=> D-Glucose 1-phosphate. Starch + Orthophosphate <=> Amylose + D-Glucose 1-phosphate (R02111, EC 2.4.1.1). Catalysed by glycogen phosphorylase: Glyp (124297241); glycogen debranching enzyme: 124303284.
Starch <=> Maltose + Dextrin. Starch <=> Dextrin + Maltose (R02112, EC 3.2.1.1). Catalysed by alpha-amylase: 124303567, 124303568.
Maltodextrin <=> Maltose. Maltodextrin + H2O <=> Maltose (R11262, EC 3.2.1.1). Catalysed by alpha-amylase: 124303567, 124303568.
Succinate <=> Succinyl-CoA. GTP + Succinate + CoA <=> GDP + Orthophosphate + Succinyl-CoA (R00432, EC 6.2.1.4). Catalysed by succinyl-CoA synthetase alpha subunit: Scsalpha1 (124302679); succinyl-CoA synthetase beta subunit: 124302641.
Succinate <=> Succinyl-CoA. ITP + Succinate + CoA <=> IDP + Orthophosphate + Succinyl-CoA (R00727, EC 6.2.1.4). Catalysed by succinyl-CoA synthetase alpha subunit: Scsalpha1; succinyl-CoA synthetase beta subunit: 124302641.
Succinate <=> Fumarate. Quinone + Succinate <=> Hydroquinone + Fumarate (R02164, EC 1.3.5.1). Catalysed by succinate dehydrogenase (ubiquinone) cytochrome b560 subunit: 124303210; succinate dehydrogenase (ubiquinone) membrane anchor subunit: SdhD (124303718).
L-Threonine <=> Glycine. L-Threonine <=> Glycine + Acetaldehyde (R00751, EC 4.1.2.48). Catalysed by threonine aldolase: 124298201.
L-Threonine <=> 2-Oxobutanoate. L-Threonine <=> 2-Oxobutanoate + Ammonia (R00996, EC 4.3.1.19). Catalysed by threonine dehydratase: 124299518.
Fe-coproporphyrin III <=> Coproporphyrin III. Fe-coproporphyrin III + 2 H+ <=> Coproporphyrin III + Fe2+ (R11329, EC 4.99.1.9). Catalysed by protoporphyrin/coproporphyrin ferrochelatase: FeCH.
Aminofructose 6-phosphate <=> Iminoerythrose 4-phosphate. Aminofructose 6-phosphate + D-Ribose 5-phosphate <=> Iminoerythrose 4-phosphate + Sedoheptulose 7-phosphate (R06590, EC 2.2.1.1). Catalysed by transketolase: 124304516.
AMP <=> ADP. ATP + AMP <=> 2 ADP (R00127, EC 2.7.4.3). Catalysed by adenylate kinase: Ak6 (124309629).
AMP <=> IMP. AMP + H2O <=> IMP + Ammonia (R00181, EC 3.5.4.6). Catalysed by AMP deaminase: AMPdeam (124309178).
IMP <=> 1-(5'-Phosphoribosyl)-5-formamido-4-imidazolecarboxamide. IMP + H2O <=> 1-(5'-Phosphoribosyl)-5-formamido-4-imidazolecarboxamide (R01127, EC 3.5.4.10). Catalysed by phosphoribosylaminoimidazolecarboxamide formyltransferase / IMP cyclohydrolase: 124300198.
Xanthosine 5'-phosphate <=> Xanthosine. Xanthosine 5'-phosphate + H2O <=> Xanthosine + Orthophosphate (R02719, EC 3.1.3.5). Catalysed by 5'-nucleotidase: Nt5b (124301584); 5'-nucleotidase: 124307201.
Xanthosine <=> Xanthine. Xanthosine + Orthophosphate <=> Xanthine + alpha-D-Ribose 1-phosphate (R02297, EC 2.4.2.1). Catalysed by purine-nucleoside phosphorylase: 124302940.
AMP <=> ADP. Nucleoside triphosphate + AMP <=> NDP + ADP (R00333, EC 2.7.4.10). Catalysed by nucleoside-triphosphate--adenylate kinase: Ak3 (124306473).
L-Asparagine <=> L-Aspartate. L-Asparagine + H2O <=> L-Aspartate + Ammonia (R00485, EC 3.5.1.1). Catalysed by L-asparaginase / beta-aspartyl-peptidase: 124306177.
Sulfate <=> Adenylyl sulfate. ATP + Sulfate <=> Diphosphate + Adenylyl sulfate (R00529, EC 2.7.7.4). Catalysed by 3'-phosphoadenosine 5'-phosphosulfate synthase: Papss (124308516).
L-Asparagine <=> L-Aspartate. ATP + L-Aspartate + L-Glutamine + H2O <=> AMP + Diphosphate + L-Asparagine + L-Glutamate (R00578, EC 6.3.5.4). Catalysed by asparagine synthase (glutamine-hydrolysing): AsnS (124302326).
N-Acetylornithine <=> L-Ornithine. N-Acetylornithine + H2O <=> Acetate + L-Ornithine (R00669, EC 3.5.1.14). Catalysed by aminoacylase: 124303988.
(S)-Lactate <=> Pyruvate. (S)-Lactate + NAD+ <=> Pyruvate + NADH + H+ (R00703, EC 1.1.1.27). Catalysed by L-lactate dehydrogenase: 124297039.
Ethanol <=> Acetaldehyde. Ethanol + NAD+ <=> Acetaldehyde + NADH + H+ (R00754, EC 1.1.1.1). Catalysed by S-(hydroxymethyl)glutathione dehydrogenase / alcohol dehydrogenase: Fdh (124302164).
5-Phosphoribosylamine <=> 5-Phospho-alpha-D-ribose 1-diphosphate. 5-Phosphoribosylamine + Diphosphate + L-Glutamate <=> L-Glutamine + 5-Phospho-alpha-D-ribose 1-diphosphate + H2O (R01072, EC 2.4.2.14). Catalysed by amidophosphoribosyltransferase: 124300372.
L-Leucine <=> 4-Methyl-2-oxopentanoate. L-Leucine + 2-Oxoglutarate <=> 4-Methyl-2-oxopentanoate + L-Glutamate (R01090, EC 2.6.1.42). Catalysed by branched-chain amino acid aminotransferase: Bcat.
Butanoyl-CoA <=> Crotonoyl-CoA. Butanoyl-CoA + FAD <=> FADH2 + Crotonoyl-CoA (R01175, EC 1.3.8.1, 1.3.8.7). Catalysed by butyryl-CoA dehydrogenase: Arc42 (124301070); acyl-CoA dehydrogenase: Mcad (124298670); short-chain 2-methylacyl-CoA dehydrogenase: 124300869.
beta-D-Glucose <=> beta-D-Glucose 6-phosphate. ATP + beta-D-Glucose <=> ADP + beta-D-Glucose 6-phosphate (R01600, EC 2.7.1.1). Catalysed by hexokinase: 124303044, Hex-A.
beta-D-Glucose <=> beta-D-Glucose 6-phosphate. beta-D-Glucose + ADP <=> beta-D-Glucose 6-phosphate + AMP (R09086, EC 2.7.1.147). Catalysed by ADP-dependent glucokinase: 124306774.
alpha-D-Glucose <=> alpha-D-Glucose 6-phosphate. ATP + alpha-D-Glucose <=> ADP + alpha-D-Glucose 6-phosphate (R01786, EC 2.7.1.1). Catalysed by hexokinase: 124303044, Hex-A.
(S)-3-Hydroxybutanoyl-CoA <=> Acetoacetyl-CoA. (S)-3-Hydroxybutanoyl-CoA + NAD+ <=> Acetoacetyl-CoA + NADH + H+ (R01975, EC 1.1.1.35). Catalysed by 3-hydroxyacyl-CoA dehydrogenase: 124310521.
2-Hexaprenyl-3-methyl-5-hydroxy-6-methoxy-1,4-benzoquinone <=> Ubiquinone-6. 2-Hexaprenyl-3-methyl-5-hydroxy-6-methoxy-1,4-benzoquinone + S-Adenosyl-L-methionine <=> Ubiquinone-6 + S-Adenosyl-L-homocysteine (R02175, EC 2.1.1.64). Catalysed by polyprenyldihydroxybenzoate methyltransferase / 3-demethylubiquinol 3-O-methyltransferase: Coq3.
Bilirubin <=> Bilirubin beta-diglucuronide. 2 UDP-glucuronate + Bilirubin <=> 2 UDP + Bilirubin beta-diglucuronide (R02389, EC 2.4.1.17). Catalysed by glucuronosyltransferase: 124297403, 124297931, 124299000, 124299002, 124299003, 124299004, 124299007, 124300292, 124304967, 124305155, 124307037, 124308442, 124308446, 124308447, 124310319, 124310327.
Bilirubin beta-diglucuronide <=> D-Urobilinogen. Bilirubin beta-diglucuronide + 2 H2O + 3 Reduced acceptor <=> D-Urobilinogen + 2 D-Glucuronate + 3 Acceptor (R04979, EC 3.2.1.31). Catalysed by beta-glucuronidase: 124304468.
Bilirubin <=> Biliverdin. Bilirubin + NAD+ <=> Biliverdin + NADH + H+ (R02391, EC 1.3.1.24). Catalysed by biliverdin reductase / flavin reductase: 124305854.
Bilirubin <=> Biliverdin. Bilirubin + NADP+ <=> Biliverdin + NADPH + H+ (R02393, EC 1.3.1.24). Catalysed by biliverdin reductase / flavin reductase: 124305854.
(S)-3-Hydroxybutanoyl-CoA <=> Crotonoyl-CoA. (S)-3-Hydroxybutanoyl-CoA <=> Crotonoyl-CoA + H2O (R03026, EC 4.2.1.17). Catalysed by enoyl-CoA hydratase / long-chain 3-hydroxyacyl-CoA dehydrogenase: Mtpalpha (124304816).
(S)-2-Methylbutanoyl-CoA <=> 2-Methylbut-2-enoyl-CoA. (S)-2-Methylbutanoyl-CoA + Acceptor <=> 2-Methylbut-2-enoyl-CoA + Reduced acceptor (R03172, EC 1.3.8.1, 1.3.8.5, 1.3.8.7). Catalysed by butyryl-CoA dehydrogenase: Arc42; acyl-CoA dehydrogenase: Mcad; short-chain 2-methylacyl-CoA dehydrogenase: 124300869.
Links (S)-2-Methylbutanoyl-CoA and CoA. (S)-2-Methylbutanoyl-CoA + Enzyme N6-(dihydrolipoyl)lysine <=> CoA + [Dihydrolipoyllysine-residue (2-methylpropanoyl)transferase] S-(2-methylbutanoyl)dihydrolipoyllysine (R03174, EC 2.3.1.168). Catalysed by 2-oxoisovalerate dehydrogenase E2 component (dihydrolipoyl transacylase): Dbct (124306464).
(2E,6E)-Farnesol <=> 2-trans,6-trans-Farnesal. (2E,6E)-Farnesol + NADP+ <=> 2-trans,6-trans-Farnesal + NADPH + H+ (R03264, EC 1.1.1.216). Catalysed by NADP+-dependent farnesol dehydrogenase: 124305646, 124306663, 124306664.
5-Phosphoribosylamine <=> 5'-Phosphoribosylglycinamide. ATP + 5-Phosphoribosylamine + Glycine <=> ADP + Orthophosphate + 5'-Phosphoribosylglycinamide (R04144, EC 6.3.4.13). Catalysed by phosphoribosylamine--glycine ligase / phosphoribosylglycinamide formyltransferase / phosphoribosylformylglycinamidine cyclo-ligase: Gart (124305194).
5'-Phosphoribosylglycinamide <=> 5'-Phosphoribosyl-N-formylglycinamide. 10-Formyltetrahydrofolate + 5'-Phosphoribosylglycinamide <=> Tetrahydrofolate + 5'-Phosphoribosyl-N-formylglycinamide (R04325, EC 2.1.2.2). Catalysed by phosphoribosylamine--glycine ligase / phosphoribosylglycinamide formyltransferase / phosphoribosylformylglycinamidine cyclo-ligase: Gart.
5'-Phosphoribosyl-N-formylglycinamide <=> 2-(Formamido)-N1-(5'-phosphoribosyl)acetamidine. ATP + 5'-Phosphoribosyl-N-formylglycinamide + L-Glutamine + H2O <=> ADP + Orthophosphate + 2-(Formamido)-N1-(5'-phosphoribosyl)acetamidine + L-Glutamate (R04463, EC 6.3.5.3). Catalysed by phosphoribosylformylglycinamidine synthase: Pfas (124308240).
2-(Formamido)-N1-(5'-phosphoribosyl)acetamidine <=> Aminoimidazole ribotide. ATP + 2-(Formamido)-N1-(5'-phosphoribosyl)acetamidine <=> ADP + Orthophosphate + Aminoimidazole ribotide (R04208, EC 6.3.3.1). Catalysed by phosphoribosylamine--glycine ligase / phosphoribosylglycinamide formyltransferase / phosphoribosylformylglycinamidine cyclo-ligase: Gart.
1-(5-Phospho-D-ribosyl)-5-amino-4-imidazolecarboxylate <=> Aminoimidazole ribotide. 1-(5-Phospho-D-ribosyl)-5-amino-4-imidazolecarboxylate <=> Aminoimidazole ribotide + CO2 (R04209, EC 4.1.1.21). Catalysed by phosphoribosylaminoimidazole carboxylase / phosphoribosylaminoimidazole-succinocarboxamide synthase: Paics (124300374).
1-(5-Phospho-D-ribosyl)-5-amino-4-imidazolecarboxylate <=> 1-(5'-Phosphoribosyl)-5-amino-4-(N-succinocarboxamide)-imidazole. ATP + 1-(5-Phospho-D-ribosyl)-5-amino-4-imidazolecarboxylate + L-Aspartate <=> ADP + Orthophosphate + 1-(5'-Phosphoribosyl)-5-amino-4-(N-succinocarboxamide)-imidazole (R04591, EC 6.3.2.6). Catalysed by phosphoribosylaminoimidazole carboxylase / phosphoribosylaminoimidazole-succinocarboxamide synthase: Paics.
1-(5'-Phosphoribosyl)-5-amino-4-imidazolecarboxamide <=> 1-(5'-Phosphoribosyl)-5-formamido-4-imidazolecarboxamide. 10-Formyltetrahydrofolate + 1-(5'-Phosphoribosyl)-5-amino-4-imidazolecarboxamide <=> Tetrahydrofolate + 1-(5'-Phosphoribosyl)-5-formamido-4-imidazolecarboxamide (R04560, EC 2.1.2.3). Catalysed by phosphoribosylaminoimidazolecarboxamide formyltransferase / IMP cyclohydrolase: 124300198.
(2S,3S)-3-Hydroxy-2-methylbutanoyl-CoA <=> 2-Methylacetoacetyl-CoA. (2S,3S)-3-Hydroxy-2-methylbutanoyl-CoA + NAD+ <=> 2-Methylacetoacetyl-CoA + NADH + H+ (R04203, EC 1.1.1.178, 1.1.1.35). Catalysed by 3-hydroxyacyl-CoA dehydrogenase: 124310521; 3-hydroxyacyl-CoA dehydrogenase / 3-hydroxy-2-methylbutyryl-CoA dehydrogenase: scu (124297908).
(2S,3S)-3-Hydroxy-2-methylbutanoyl-CoA <=> 2-Methylbut-2-enoyl-CoA. (2S,3S)-3-Hydroxy-2-methylbutanoyl-CoA <=> 2-Methylbut-2-enoyl-CoA + H2O (R04204, EC 4.2.1.17). Catalysed by enoyl-CoA hydratase / long-chain 3-hydroxyacyl-CoA dehydrogenase: Mtpalpha.
alpha-D-Glucose <=> alpha-D-Glucose 6-phosphate. alpha-D-Glucose + ADP <=> alpha-D-Glucose 6-phosphate + AMP (R09085, EC 2.7.1.147). Catalysed by ADP-dependent glucokinase: 124306774.
Very-long-chain trans-2,3-dehydroacyl-CoA <=> Very-long-chain acyl-CoA. Very-long-chain acyl-CoA + NADP+ <=> Very-long-chain trans-2,3-dehydroacyl-CoA + NADPH + H+ (R10828, EC 1.3.1.93). Catalysed by very-long-chain enoyl-CoA reductase: Sc2 (124302085).
UDP-glucose <=> D-Glucose 1-phosphate. UTP + D-Glucose 1-phosphate <=> Diphosphate + UDP-glucose (R00289, EC 2.7.7.9). Catalysed by UTP--glucose-1-phosphate uridylyltransferase: UGP (124303018).
UDP-glucose <=> Amylose. UDP-glucose + Amylose <=> UDP + Amylose (R00292, EC 2.4.1.11). Catalysed by glycogen synthase: GlyS (124303420).
D-Fructose <=> D-Fructose 6-phosphate. ATP + D-Fructose <=> ADP + D-Fructose 6-phosphate (R00760, EC 2.7.1.1). Catalysed by hexokinase: 124303044, Hex-A.
Sucrose <=> D-Fructose. Sucrose + H2O <=> D-Fructose + D-Glucose (R00801, EC 3.2.1.20). Catalysed by alpha-glucosidase: 124297290, 124297887, 124297888; lysosomal alpha-glucosidase: 124308733.
UDP-glucose <=> alpha,alpha'-Trehalose 6-phosphate. UDP-glucose + alpha-D-Glucose 6-phosphate <=> UDP + alpha,alpha'-Trehalose 6-phosphate (R02737, EC 2.4.1.15). Catalysed by trehalose 6-phosphate synthase/phosphatase: Tps1 (124301480).
alpha,alpha'-Trehalose 6-phosphate <=> alpha,alpha-Trehalose. alpha,alpha'-Trehalose 6-phosphate + H2O <=> alpha,alpha-Trehalose + Orthophosphate (R02778, EC 3.1.3.12). Catalysed by trehalose 6-phosphate synthase/phosphatase: Tps1.
(S)-3-Methyl-2-oxopentanoic acid + Enzyme N6-(lipoyl)lysine <=> [Dihydrolipoyllysine-residue (2-methylpropanoyl)transferase] S-(2-methylbutanoyl)dihydrolipoyllysine + CO2 (R04225, EC 1.2.4.4). Catalysed by 2-oxoisovalerate dehydrogenase E1 component subunit alpha: BckdhA (124302959); 2-oxoisovalerate dehydrogenase E1 component subunit beta: BckdhB (124310106).
Enzyme N6-(dihydrolipoyl)lysine + NAD+ <=> Enzyme N6-(lipoyl)lysine + NADH + H+ (R07618, EC 1.8.1.4). Catalysed by dihydrolipoyl dehydrogenase: 124304018.

[Other genes on the map]
124306913: Golgi-resident PAP phosphatase [K15759; EC 3.1.3.7]

[Modules complete in this genome]
C10-C20 isoprenoid biosynthesis, non-plant eukaryotes (M00367)
C5 isoprenoid biosynthesis, mevalonate pathway (M00095)
Heme biosynthesis, animals and fungi, glycine => heme (M00868)
